Purine metabolism - Paenibacillus sp. 32O-W
KEGG pathway pow00230
Organism: Paenibacillus sp. 32O-W (Prokaryotes > Bacteria > Bacilli > Paenibacillus)
Derived from the reference map by orthology, which does not show that the pathway is active here.
Class: Metabolism > Nucleotide metabolism

[De novo purine biosynthesis, PRPP + glutamine => IMP (module M00048, complete in this genome)]
(1) 5-Phospho-alpha-D-ribose 1-diphosphate + L-Glutamine => 5-Phosphoribosylamine. 5-Phosphoribosylamine + Diphosphate + L-Glutamate <=> L-Glutamine + 5-Phospho-alpha-D-ribose 1-diphosphate + H2O (R01072, EC 2.4.2.14). Catalysed by amidophosphoribosyltransferase: IJ21_46400.
(2) 5-Phosphoribosylamine => 5'-Phosphoribosylglycinamide. ATP + 5-Phosphoribosylamine + Glycine <=> ADP + Orthophosphate + 5'-Phosphoribosylglycinamide (R04144, EC 6.3.4.13). Catalysed by phosphoribosylamine---glycine ligase: IJ21_46360.
(3) 5'-Phosphoribosylglycinamide => 5'-Phosphoribosyl-N-formylglycinamide. 10-Formyltetrahydrofolate + 5'-Phosphoribosylglycinamide <=> Tetrahydrofolate + 5'-Phosphoribosyl-N-formylglycinamide (R04325, EC 2.1.2.2). Catalysed by phosphoribosylglycinamide formyltransferase 1: IJ21_46380. Alternatively: Formate + ATP + 5'-Phosphoribosylglycinamide <=> ADP + Orthophosphate + 5'-Phosphoribosyl-N-formylglycinamide (R06974, EC 6.3.1.21). Catalysed by phosphoribosylglycinamide formyltransferase 2: IJ21_24440.
(4) 5'-Phosphoribosyl-N-formylglycinamide => 2-(Formamido)-N1-(5'-phosphoribosyl)acetamidine. ATP + 5'-Phosphoribosyl-N-formylglycinamide + L-Glutamine + H2O <=> ADP + Orthophosphate + 2-(Formamido)-N1-(5'-phosphoribosyl)acetamidine + L-Glutamate (R04463, EC 6.3.5.3). Catalysed by phosphoribosylformylglycinamidine synthase subunit PurS: IJ21_46430; phosphoribosylformylglycinamidine synthase subunit PurQ / glutaminase: IJ21_46420; phosphoribosylformylglycinamidine synthase subunit PurL: IJ21_46410.
(5) 2-(Formamido)-N1-(5'-phosphoribosyl)acetamidine => Aminoimidazole ribotide. ATP + 2-(Formamido)-N1-(5'-phosphoribosyl)acetamidine <=> ADP + Orthophosphate + Aminoimidazole ribotide (R04208, EC 6.3.3.1). Catalysed by phosphoribosylformylglycinamidine cyclo-ligase: IJ21_46390.
(6) Aminoimidazole ribotide => 5-Carboxyamino-1-(5-phospho-D-ribosyl)imidazole. ATP + Aminoimidazole ribotide + HCO3- <=> ADP + Orthophosphate + 5-Carboxyamino-1-(5-phospho-D-ribosyl)imidazole (R07404, EC 6.3.4.18). Catalysed by 5-(carboxyamino)imidazole ribonucleotide synthase: IJ21_46460.
(7) 5-Carboxyamino-1-(5-phospho-D-ribosyl)imidazole <=> 1-(5-Phospho-D-ribosyl)-5-amino-4-imidazolecarboxylate (R07405, EC 5.4.99.18). Catalysed by 5-(carboxyamino)imidazole ribonucleotide mutase: IJ21_46470.
(8) 1-(5-Phospho-D-ribosyl)-5-amino-4-imidazolecarboxylate <=> 1-(5'-Phosphoribosyl)-5-amino-4-(N-succinocarboxamide)-imidazole. ATP + 1-(5-Phospho-D-ribosyl)-5-amino-4-imidazolecarboxylate + L-Aspartate <=> ADP + Orthophosphate + 1-(5'-Phosphoribosyl)-5-amino-4-(N-succinocarboxamide)-imidazole (R04591, EC 6.3.2.6). Catalysed by phosphoribosylaminoimidazole-succinocarboxamide synthase: IJ21_46440.
(9) 1-(5'-Phosphoribosyl)-5-amino-4-(N-succinocarboxamide)-imidazole <=> 1-(5'-Phosphoribosyl)-5-amino-4-imidazolecarboxamide. 1-(5'-Phosphoribosyl)-5-amino-4-(N-succinocarboxamide)-imidazole <=> Fumarate + 1-(5'-Phosphoribosyl)-5-amino-4-imidazolecarboxamide (R04559, EC 4.3.2.2). Catalysed by adenylosuccinate lyase: IJ21_46450.
(10) 1-(5'-Phosphoribosyl)-5-amino-4-imidazolecarboxamide => 1-(5'-Phosphoribosyl)-5-formamido-4-imidazolecarboxamide. 10-Formyltetrahydrofolate + 1-(5'-Phosphoribosyl)-5-amino-4-imidazolecarboxamide <=> Tetrahydrofolate + 1-(5'-Phosphoribosyl)-5-formamido-4-imidazolecarboxamide (R04560, EC 2.1.2.3). Catalysed by phosphoribosylaminoimidazolecarboxamide formyltransferase / IMP cyclohydrolase: IJ21_46370.
(11) 1-(5'-Phosphoribosyl)-5-formamido-4-imidazolecarboxamide <=> IMP. IMP + H2O <=> 1-(5'-Phosphoribosyl)-5-formamido-4-imidazolecarboxamide (R01127, EC 3.5.4.10). Catalysed by phosphoribosylaminoimidazolecarboxamide formyltransferase / IMP cyclohydrolase: IJ21_46370.

[Guanine ribonucleotide biosynthesis, IMP => GDP,GTP (module M00050, complete in this genome)]
(1) IMP => Xanthosine 5'-phosphate. IMP + NAD+ + H2O <=> Xanthosine 5'-phosphate + NADH + H+ (R01130, EC 1.1.1.205). Catalysed by IMP dehydrogenase: IJ21_02670.
(2) Xanthosine 5'-phosphate => GMP. ATP + Xanthosine 5'-phosphate + Ammonia <=> AMP + Diphosphate + GMP (R01230, EC 6.3.5.2). Catalysed by GMP synthase (glutamine-hydrolysing): IJ21_46500. Alternatively: ATP + Xanthosine 5'-phosphate + L-Glutamine + H2O <=> AMP + Diphosphate + GMP + L-Glutamate (R01231, EC 6.3.5.2). Catalysed by GMP synthase (glutamine-hydrolysing): IJ21_46500.
(3) GMP <=> GDP. ATP + GMP <=> ADP + GDP (R00332, EC 2.7.4.8). Catalysed by guanylate kinase: IJ21_20670, IJ21_46580.
(4) GDP <=> GTP. ATP + GDP <=> ADP + GTP (R00330, EC 2.7.4.6). Catalysed by nucleoside-diphosphate kinase: IJ21_23710, IJ21_41640.

[Adenine ribonucleotide biosynthesis, IMP => ADP,ATP (module M00049, complete in this genome)]
(1) IMP => N6-(1,2-Dicarboxyethyl)-AMP. GTP + IMP + L-Aspartate <=> GDP + Orthophosphate + N6-(1,2-Dicarboxyethyl)-AMP (R01135, EC 6.3.4.4). Catalysed by adenylosuccinate synthase: IJ21_03990.
(2) N6-(1,2-Dicarboxyethyl)-AMP => AMP. N6-(1,2-Dicarboxyethyl)-AMP <=> Fumarate + AMP (R01083, EC 4.3.2.2). Catalysed by adenylosuccinate lyase: IJ21_46450.
(3) AMP <=> ADP. ATP + AMP <=> 2 ADP (R00127, EC 2.7.4.3). Catalysed by adenylate kinase: IJ21_07660.
(4) ADP <=> ATP. ATP + NDP <=> ADP + Nucleoside triphosphate (R00331, EC 2.7.4.6). Catalysed by nucleoside-diphosphate kinase: IJ21_23710, IJ21_41640.

[Deoxyribonucleotide biosynthesis, ADP/GDP/CDP/UDP => dATP/dGTP/dCTP/dUTP (module M00053, complete in this genome)]
(1) ADP => dADP. dADP + Thioredoxin disulfide + H2O <=> Thioredoxin + ADP (R02017, EC 1.17.4.1). Catalysed by ribonucleoside-diphosphate reductase alpha chain: IJ21_27830, IJ21_30990; ribonucleoside-diphosphate reductase beta chain: IJ21_27820.
(2) dADP <=> dATP. ATP + dADP <=> ADP + dATP (R01137, EC 2.7.4.6). Catalysed by nucleoside-diphosphate kinase: IJ21_23710, IJ21_41640.
(3) New starting compound: GDP => dGDP. dGDP + Thioredoxin disulfide + H2O <=> GDP + Thioredoxin (R02019, EC 1.17.4.1). Catalysed by ribonucleoside-diphosphate reductase alpha chain: IJ21_27830, IJ21_30990; ribonucleoside-diphosphate reductase beta chain: IJ21_27820.
(4) dGDP <=> dGTP. ATP + dGDP <=> ADP + dGTP (R01857, EC 2.7.4.6). Catalysed by nucleoside-diphosphate kinase: IJ21_23710, IJ21_41640.
(5) New starting compound: CDP => dCDP. dCDP + Thioredoxin disulfide + H2O <=> Thioredoxin + CDP (R02024, EC 1.17.4.1). Catalysed by ribonucleoside-diphosphate reductase alpha chain: IJ21_27830, IJ21_30990; ribonucleoside-diphosphate reductase beta chain: IJ21_27820.
(6) dCDP => dCTP. ATP + dCDP <=> ADP + dCTP (R02326, EC 2.7.4.6). Catalysed by nucleoside-diphosphate kinase: IJ21_23710, IJ21_41640.
(7) New starting compound: UDP => dUDP. dUDP + Thioredoxin disulfide + H2O <=> Thioredoxin + UDP (R02018, EC 1.17.4.1). Catalysed by ribonucleoside-diphosphate reductase alpha chain: IJ21_27830, IJ21_30990; ribonucleoside-diphosphate reductase beta chain: IJ21_27820.
(8) dUDP => dUTP. ATP + dUDP <=> ADP + dUTP (R02331, EC 2.7.4.6). Catalysed by nucleoside-diphosphate kinase: IJ21_23710, IJ21_41640.

[Further reactions]
* Adenosine => Inosine. Adenosine + H2O <=> Inosine + Ammonia (R01560, EC 3.5.4.4). Catalysed by purine-nucleoside/S-methyl-5'-thioadenosine phosphorylase / adenosine deaminase: IJ21_19630.
* Inosine <=> Hypoxanthine. Inosine + Orthophosphate <=> Hypoxanthine + alpha-D-Ribose 1-phosphate (R01863, EC 2.4.2.1). Catalysed by purine-nucleoside phosphorylase: IJ21_29760; purine-nucleoside phosphorylase: IJ21_08820; purine-nucleoside/S-methyl-5'-thioadenosine phosphorylase / adenosine deaminase: IJ21_19630; purine/pyrimidine-nucleoside phosphorylase: IJ21_41280.
* Guanosine <=> Guanine. Guanosine + Orthophosphate <=> Guanine + alpha-D-Ribose 1-phosphate (R02147, EC 2.4.2.1). Catalysed by purine-nucleoside phosphorylase: IJ21_29760; purine-nucleoside phosphorylase: IJ21_08820; purine-nucleoside/S-methyl-5'-thioadenosine phosphorylase / adenosine deaminase: IJ21_19630; purine/pyrimidine-nucleoside phosphorylase: IJ21_41280.
* D-Ribose 5-phosphate => 5-Phospho-alpha-D-ribose 1-diphosphate. ATP + D-Ribose 5-phosphate <=> AMP + 5-Phospho-alpha-D-ribose 1-diphosphate (R01049, EC 2.7.6.1). Catalysed by ribose-phosphate pyrophosphokinase: IJ21_01730, IJ21_08880.
* 1-(5'-Phosphoribosyl)-5-amino-4-imidazolecarboxamide <=> 5-Amino-4-imidazolecarboxyamide. 1-(5'-Phosphoribosyl)-5-amino-4-imidazolecarboxamide + Diphosphate <=> 5-Amino-4-imidazolecarboxyamide + 5-Phospho-alpha-D-ribose 1-diphosphate (R04378, EC 2.4.2.7). Catalysed by adenine phosphoribosyltransferase: IJ21_16280.
* Hypoxanthine => IMP. IMP + Diphosphate <=> Hypoxanthine + 5-Phospho-alpha-D-ribose 1-diphosphate (R01132, EC 2.4.2.8). Catalysed by hypoxanthine phosphoribosyltransferase: IJ21_02920.
* Adenine <=> Deoxyadenosine. Deoxyadenosine + Orthophosphate <=> Adenine + 2-Deoxy-D-ribose 1-phosphate (R02557, EC 2.4.2.1). Catalysed by purine-nucleoside phosphorylase: IJ21_29760; purine-nucleoside phosphorylase: IJ21_08820.
* dAMP <=> dADP. ATP + dAMP <=> ADP + dADP (R01547, EC 2.7.4.3). Catalysed by adenylate kinase: IJ21_07660.
* dAMP <=> Deoxyadenosine. dAMP + H2O <=> Deoxyadenosine + Orthophosphate (R02088, EC 3.1.3.89). Catalysed by 5'-deoxynucleotidase: IJ21_38440.
* Deoxyinosine <=> Hypoxanthine. Deoxyinosine + Orthophosphate <=> Hypoxanthine + 2-Deoxy-D-ribose 1-phosphate (R02748, EC 2.4.2.1). Catalysed by purine-nucleoside phosphorylase: IJ21_29760; purine-nucleoside phosphorylase: IJ21_08820.
* AMP <=> Adenine. AMP + Diphosphate <=> Adenine + 5-Phospho-alpha-D-ribose 1-diphosphate (R00190, EC 2.4.2.7). Catalysed by adenine phosphoribosyltransferase: IJ21_16280.
* Adenosine <=> Adenine. Adenosine + Orthophosphate <=> Adenine + alpha-D-Ribose 1-phosphate (R01561, EC 2.4.2.1). Catalysed by purine-nucleoside phosphorylase: IJ21_29760; purine-nucleoside phosphorylase: IJ21_08820; purine-nucleoside/S-methyl-5'-thioadenosine phosphorylase / adenosine deaminase: IJ21_19630; purine/pyrimidine-nucleoside phosphorylase: IJ21_41280.
* Xanthine => Xanthosine 5'-phosphate. Xanthosine 5'-phosphate + Diphosphate <=> Xanthine + 5-Phospho-alpha-D-ribose 1-diphosphate (R02142, EC 2.4.2.22, 2.4.2.8). Catalysed by hypoxanthine phosphoribosyltransferase: IJ21_02920; xanthine phosphoribosyltransferase: IJ21_31170, IJ21_38160.
* Xanthosine <=> Xanthine. Xanthosine + Orthophosphate <=> Xanthine + alpha-D-Ribose 1-phosphate (R02297, EC 2.4.2.1). Catalysed by purine-nucleoside phosphorylase: IJ21_29760; purine-nucleoside phosphorylase: IJ21_08820; purine/pyrimidine-nucleoside phosphorylase: IJ21_41280.
* P1,P4-Bis(5'-adenosyl)tetraphosphate => ADP. P1,P4-Bis(5'-adenosyl)tetraphosphate + H2O <=> 2 ADP (R00125, EC 3.6.1.41). Catalysed by bis(5'-nucleosyl)-tetraphosphatase (symmetrical): IJ21_18420.
* 3',5'-Cyclic AMP => AMP. 3',5'-Cyclic AMP + H2O <=> AMP (R00191, EC 3.1.4.53). Catalysed by 3',5'-cyclic-AMP phosphodiesterase: IJ21_28430.
* Guanine => GMP. GMP + Diphosphate <=> Guanine + 5-Phospho-alpha-D-ribose 1-diphosphate (R01229, EC 2.4.2.22, 2.4.2.8). Catalysed by hypoxanthine phosphoribosyltransferase: IJ21_02920; xanthine phosphoribosyltransferase: IJ21_31170, IJ21_38160.
* dGTP => dGMP. dGTP + H2O <=> dGMP + Diphosphate (R01855, EC 3.6.1.-). Catalysed by XTP/dITP diphosphohydrolase: IJ21_15200.
* dGMP <=> Deoxyguanosine. dGMP + H2O <=> Deoxyguanosine + Orthophosphate (R01968, EC 3.1.3.89). Catalysed by 5'-deoxynucleotidase: IJ21_38440.
* dGMP <=> dGDP. ATP + dGMP <=> ADP + dGDP (R02090, EC 2.7.4.8). Catalysed by guanylate kinase: IJ21_20670, IJ21_46580.
* N6-Succino-2-amino-2'-deoxyadenylate => dZMP. N6-Succino-2-amino-2'-deoxyadenylate <=> dZMP + Fumarate (R12851, EC 4.3.2.2). Catalysed by adenylosuccinate lyase: IJ21_46450.
* dZMP => dZDP. dZMP + ATP <=> dZDP + ADP (R12852, EC 2.7.4.8). Catalysed by guanylate kinase: IJ21_20670, IJ21_46580.
* dZDP => dZTP. dZDP + ATP <=> dZTP + ADP (R12853, EC 2.7.4.6). Catalysed by nucleoside-diphosphate kinase: IJ21_23710, IJ21_41640.
* Deoxyguanosine <=> Guanine. Deoxyguanosine + Orthophosphate <=> Guanine + 2-Deoxy-D-ribose 1-phosphate (R01969, EC 2.4.2.1). Catalysed by purine-nucleoside phosphorylase: IJ21_29760; purine-nucleoside phosphorylase: IJ21_08820.
* GTP => Guanosine 3'-diphosphate 5'-triphosphate. ATP + GTP <=> AMP + Guanosine 3'-diphosphate 5'-triphosphate (R00429, EC 2.7.6.5). Catalysed by GTP diphosphokinase / guanosine-3',5'-bis(diphosphate) 3'-diphosphatase: IJ21_16290; GTP pyrophosphokinase: IJ21_35630, IJ21_47910.
* Guanosine 3',5'-bis(diphosphate) <=> GDP. Guanosine 3',5'-bis(diphosphate) + H2O <=> GDP + Diphosphate (R00336, EC 3.1.7.2). Catalysed by GTP diphosphokinase / guanosine-3',5'-bis(diphosphate) 3'-diphosphatase: IJ21_16290.
* IDP <=> ITP. ATP + IDP <=> ADP + ITP (R00722, EC 2.7.4.6). Catalysed by nucleoside-diphosphate kinase: IJ21_23710, IJ21_41640.
* ITP => IMP. ITP + H2O <=> IMP + Diphosphate (R00720, EC 3.6.1.66). Catalysed by XTP/dITP diphosphohydrolase: IJ21_15200.
* ADP-ribose => D-Ribose 5-phosphate. ADP-ribose + H2O <=> AMP + D-Ribose 5-phosphate (R01054, EC 3.6.1.13, 3.6.1.-). Catalysed by ADP-ribose diphosphatase: IJ21_29830.
* alpha-D-Ribose 1-phosphate <=> D-Ribose 5-phosphate (R01057, EC 5.4.2.2, 5.4.2.7). Catalysed by phosphoglucomutase: IJ21_06310; phosphopentomutase: IJ21_08810; phosphomannomutase / phosphoglucomutase: IJ21_24820.
* XTP => Xanthosine 5'-phosphate. XTP + H2O <=> Xanthosine 5'-phosphate + Diphosphate (R02720, EC 3.6.1.66). Catalysed by XTP/dITP diphosphohydrolase: IJ21_15200.
* dIDP <=> dITP. ATP + dIDP <=> ADP + dITP (R03530, EC 2.7.4.6). Catalysed by nucleoside-diphosphate kinase: IJ21_23710, IJ21_41640.
* dITP => 2'-Deoxyinosine 5'-phosphate. dITP + H2O <=> 2'-Deoxyinosine 5'-phosphate + Diphosphate (R03531, EC 3.6.1.66). Catalysed by XTP/dITP diphosphohydrolase: IJ21_15200.
* 2',3'-Cyclic AMP => 3'-AMP. 2',3'-Cyclic AMP + H2O <=> 3'-AMP (R03537, EC 3.1.4.16). Catalysed by 2',3'-cyclic-nucleotide 2'-phosphodiesterase: IJ21_22290.
* 2',3'-Cyclic GMP => Guanosine 3'-phosphate. 2',3'-Cyclic GMP + H2O <=> Guanosine 3'-phosphate (R05135, EC 3.1.4.16). Catalysed by 2',3'-cyclic-nucleotide 2'-phosphodiesterase: IJ21_22290.
* Sulfate => Adenylyl sulfate. ATP + Sulfate <=> Diphosphate + Adenylyl sulfate (R00529, EC 2.7.7.4). Catalysed by sulfate adenylyltransferase: IJ21_07790.
* Adenylyl sulfate => 3'-Phosphoadenylyl sulfate. ATP + Adenylyl sulfate <=> ADP + 3'-Phosphoadenylyl sulfate (R00509, EC 2.7.1.25). Catalysed by adenylylsulfate kinase: IJ21_29470, IJ21_43320.

[Modules complete in this genome]
* De novo purine biosynthesis, PRPP + glutamine => IMP (M00048)
* Adenine ribonucleotide biosynthesis, IMP => ADP,ATP (M00049)
* Guanine ribonucleotide biosynthesis, IMP => GDP,GTP (M00050)
* Deoxyribonucleotide biosynthesis, ADP/GDP/CDP/UDP => dATP/dGTP/dCTP/dUTP (M00053)
* PRPP biosynthesis, ribose-5P => PRPP (M00005)
